One subsystem of B3M02 (sirno/niche_expansion_data), a genome-scale metabolic model of an organism or community that the file does not name: 3 reactions and 2 genes.
The model file names no subsystems; reactions are grouped by the subsystem or pathway that their identifiers have in BiGG, VMH, KEGG or MetaCyc, so a group may be only a fragment of its pathway.

- 5,6-dihydrouracil + H2O => H+ + N-Carbamoyl-beta-alanine in the cytosol. Dihydropyrimidinase (5,6-dihydrouracil) (EC 3.5.2.2), no gene assigned.
- 2 H+ + H2O + N-Carbamoyl-beta-alanine => Beta-Alanine + CO2 + Ammonium in the cytosol. B-ureidopropionase (EC 3.5.1.6), encoded by SEED_fig_6666666_336701_peg_2906.
- 5,6-dihydrouracil + NADP+ <=> H+ + NADPH + Uracil in the cytosol. Dihydrouracil dehydrogenase (NADP) (EC 1.3.1.2), encoded by SEED_fig_6666666_336701_peg_2903.

Subsystem: Pyrimidine catabolism